blankName (saracardoso/Metabolic_Models): Biopterin metabolism
Organism: Homo sapiens
27 reactions and 12 genes.

- GTP + H2O -> 6-[(1S,2R)-1,2-dihydroxy-3-triphosphooxypropyl]-7,8-dihydropterin + formate + H+ in the cytosol. MAR04160 (EC 3.5.4.16), encoded by GCH1. PMID 10727395. Closed in the default model.
- 6-[(1S,2R)-1,2-dihydroxy-3-triphosphooxypropyl]-7,8-dihydropterin -> 6-pyruvoyltetrahydropterin + triphosphate in the cytosol. MAR04163 (EC 4.2.3.12), encoded by PTS. PMID 7493990. Closed in the default model.
- 6-pyruvoyltetrahydropterin + 2 H+ + 2 NADPH -> 2 NADP+ + tetrahydrobiopterin in the cytosol. MAR04165 (EC 1.1.1.153), encoded by SPR. Closed in the default model.
- dihydrobiopterin + H+ + NADPH <-> NADP+ + tetrahydrobiopterin in the cytosol. MAR04523 (EC 1.5.1.34), encoded by QDPR. PMID 7317032.
- O2 + tetrahydrobiopterin + tryptophan -> 5-hydroxy-L-tryptophan + dihydrobiopterin + H2O in the cytosol. L-Tryptophan, Tetrahydrobiopterin:Oxygen Oxidoreductase (5-Hydroxylating) (EC 1.14.16.4), encoded by TPH1 or TPH2. Closed in the default model.
- 5-methyl-THF + dihydrobiopterin -> 5,10-methylene-THF + H+ + tetrahydrobiopterin in the cytosol. MAR08740, no gene assigned. Closed in the default model.
- 6-pyruvoyltetrahydropterin + H+ + NADPH -> 6-lactoyl-5,6,7,8-tetrahydropterin + NADP+ in the cytosol. MAR04166 (EC 1.1.1.153, 1.1.1.220), encoded by SPR. PMID 1883349, 2511841. Closed in the default model.
- 6-lactoyl-5,6,7,8-tetrahydropterin + H+ + NADPH -> NADP+ + tetrahydrobiopterin in the cytosol. MAR04167 (EC 1.1.1.153), encoded by SPR. PMID 1883349. Closed in the default model.
- 6-[(1S,2R)-1,2-dihydroxy-3-triphosphooxypropyl]-7,8-dihydropterin + 3 H2O -> dihydroneopterin + 2 H+ + 3 Pi in the cytosol. MAR04816 (EC 3.1.3.1), encoded by ALPL or ALPP or ALPG or ALPI. PMID 1730777. Closed in the default model.
- 2,5-diaminopyrimidine nucleoside triphosphate + formate + H+ -> formamidopyrimidine nucleoside triphosphate + H2O in the cytosol. MAR04833 (EC 3.5.4.16), encoded by GCH1. PMID 10727395. Closed in the default model.
- GTP + H2O -> 6-[(1S,2R)-1,2-dihydroxy-3-triphosphooxypropyl]-7,8-dihydropterin + formate + H+ in the nucleus. MAR04162 (EC 3.5.4.16), encoded by GCH1. PMID 10727395. Closed in the default model.
- 6-[(1S,2R)-1,2-dihydroxy-3-triphosphooxypropyl]-7,8-dihydropterin -> 6-pyruvoyltetrahydropterin + triphosphate in the nucleus. MAR08738 (EC 4.2.3.12), encoded by PTS. Closed in the default model.
- 6-pyruvoyltetrahydropterin + 2 H+ + 2 NADPH -> 2 NADP+ + tetrahydrobiopterin in the nucleus. MAR08739 (EC 1.1.1.153), encoded by SPR. Closed in the default model.
- 2,5-diaminopyrimidine nucleoside triphosphate + formate + H+ -> formamidopyrimidine nucleoside triphosphate + H2O in the nucleus. MAR04834 (EC 3.5.4.16), encoded by GCH1. PMID 10727395. Closed in the default model.
- GTP + H2O -> formamidopyrimidine nucleoside triphosphate in the cytosol. MAR04169 (EC 3.5.4.16), encoded by GCH1. PMID 10727395. Closed in the default model.
- GTP + H2O -> formamidopyrimidine nucleoside triphosphate in the nucleus. MAR04170 (EC 3.5.4.16), encoded by GCH1. PMID 10727395. Closed in the default model.
- 4alpha-hydroxytetrahydrobiopterin <-> H2O + O2-4a-cyclic-tetrahydrobiopterin in the cytosol. MAR04539 (EC 4.2.1.96), encoded by PCBD2 or PCBD1. PMID 10727395, 8921004, 10727395, 10727395, 10727395.
- O2-4a-cyclic-tetrahydrobiopterin <-> quinonoid dihydrobiopterin in the cytosol. MAR04541 (EC 4.2.1.96), encoded by PCBD2 or PCBD1.
- 4alpha-hydroxytetrahydrobiopterin <-> H2O + quinonoid dihydrobiopterin in the cytosol. MAR04543 (EC 4.2.1.96), encoded by PCBD2 or PCBD1. PMID 1988938, 1355046, 10727395.
- 4alpha-hydroxytetrahydrobiopterin <-> H2O + O2-4a-cyclic-tetrahydrobiopterin in the nucleus. MAR04540 (EC 4.2.1.96), encoded by PCBD2 or PCBD1. PMID 10727395, 8921004, 10727395, 10727395, 10727395.
- O2-4a-cyclic-tetrahydrobiopterin <-> quinonoid dihydrobiopterin in the nucleus. MAR04542 (EC 4.2.1.96), encoded by PCBD2 or PCBD1. PMID 8921004.
- 4alpha-hydroxytetrahydrobiopterin <-> H2O + quinonoid dihydrobiopterin in the nucleus. MAR04544 (EC 4.2.1.96), encoded by PCBD2 or PCBD1. PMID 1988938, 1355046, 10727395.
- 2,5-diamino-6-(5-triphosphoryl-3,4-trihydroxy-2-oxopentyl)-amino-4-oxopyrimidine -> 6-[(1S,2R)-1,2-dihydroxy-3-triphosphooxypropyl]-7,8-dihydropterin + H2O in the cytosol. MAR04817 (EC 3.5.4.16), encoded by GCH1. PMID 10727395. Closed in the default model.
- 2,5-diamino-6-(5-triphosphoryl-3,4-trihydroxy-2-oxopentyl)-amino-4-oxopyrimidine -> 6-[(1S,2R)-1,2-dihydroxy-3-triphosphooxypropyl]-7,8-dihydropterin + H2O in the nucleus. MAR04818 (EC 3.5.4.16), encoded by GCH1. PMID 10727395. Closed in the default model.
- 2,5-diamino-6-(5-triphosphoryl-3,4-trihydroxy-2-oxopentyl)-amino-4-oxopyrimidine -> 2,5-diaminopyrimidine nucleoside triphosphate in the cytosol. MAR04835 (EC 3.5.4.16), encoded by GCH1. PMID 10727395. Closed in the default model.
- 2,5-diamino-6-(5-triphosphoryl-3,4-trihydroxy-2-oxopentyl)-amino-4-oxopyrimidine -> 2,5-diaminopyrimidine nucleoside triphosphate in the nucleus. MAR04836 (EC 3.5.4.16), encoded by GCH1. PMID 10727395. Closed in the default model.
- 4alpha-hydroxytetrahydrobiopterin -> dihydrobiopterin + H2O in the cytosol. MAR08538 (EC 4.2.1.96), encoded by PCBD2 or PCBD1.